# Glyoxylate and dicarboxylate metabolism - Corynebacterium sp. Z-1
KEGG pathway core00630
Organism: Corynebacterium sp. Z-1 (Prokaryotes > Bacteria > Actinomycetota > Corynebacterium)
Derived from the reference map by orthology, which does not show that the pathway is active here.
Only part of this genome's gene assignments is listed here.
Class: Metabolism > Carbohydrate metabolism

Glyoxylate cycle (module M00012, complete in this genome)
1. Acetyl-CoA + Oxaloacetate <=> Citrate. Reaction R00351.
2. Citrate <=> cis-Aconitate. Citrate <=> cis-Aconitate + H2O (R01325, EC 4.2.1.3). Catalysed by aconitate hydratase A / 2-methylisocitrate dehydratase: acnA (RIU96_08480).
3. cis-Aconitate <=> Isocitrate. Isocitrate <=> cis-Aconitate + H2O (R01900, EC 4.2.1.3). Catalysed by aconitate hydratase A / 2-methylisocitrate dehydratase: acnA.
4. Isocitrate => Glyoxylate. Isocitrate <=> Succinate + Glyoxylate (R00479, EC 4.1.3.1). Catalysed by isocitrate/methylisocitrate lyase: aceA (RIU96_01710).
5. Acetyl-CoA + Glyoxylate => (S)-Malate. Reaction R00472 or R00473 then R10612.
6. (S)-Malate <=> Oxaloacetate. (S)-Malate + NAD+ <=> Oxaloacetate + NADH + H+ (R00342, EC 1.1.1.37). Catalysed by malate dehydrogenase: RIU96_11150.

Further reactions
Acetyl-CoA => Acetoacetyl-CoA. 2 Acetyl-CoA <=> CoA + Acetoacetyl-CoA (R00238, EC 2.3.1.9). Catalysed by acetyl-CoA C-acetyltransferase: RIU96_10400, RIU96_11130.
Glycine => L-Serine. 5,10-Methylenetetrahydrofolate + Glycine + H2O <=> Tetrahydrofolate + L-Serine (R00945, EC 2.1.2.1). Catalysed by glycine hydroxymethyltransferase: glyA (RIU96_06540).
Glycine => Ammonia. Glycine + Tetrahydrofolate + NAD+ <=> 5,10-Methylenetetrahydrofolate + Ammonia + CO2 + NADH + H+ (R01221, EC 1.4.1.27). Catalysed by glycine cleavage system P protein (glycine dehydrogenase): gcvP (RIU96_10370); dihydrolipoyl dehydrogenase: lpdA (RIU96_03575); glycine cleavage system T protein (aminomethyltransferase): gcvT (RIU96_10375); glycine cleavage system H protein: gcvH (RIU96_10380).
L-Glutamate => L-Glutamine. ATP + L-Glutamate + Ammonia <=> ADP + Orthophosphate + L-Glutamine (R00253, EC 6.3.1.2). Catalysed by glutamine synthetase: glnA (RIU96_04860), glnA (RIU96_10425), glnA (RIU96_10500).

Modules complete in this genome
Glyoxylate cycle (M00012)
Glycine cleavage system (M00621)
